Cardiolipin Biosynthesis CL(12:0/i-16:0/18:0/20:0) (SMP0194179)

Organism: Homo sapiens
Category: Metabolite Pathway / Metabolic

Description
Cardiolipin (CL) is an important component of the inner mitochondrial membrane where it constitutes about 20% of the total lipid composition. It is essential for the optimal function of numerous enzymes that are involved in mitochondrial energy metabolism (Wikipedia). Cardiolipin biosynthesis occurs mainly in the mitochondria, but there also exists an alternative synthesis route for CDP-diacylglycerol that takes place in the endoplasmic reticulum. This second route may supplement this pathway. All membrane-localized enzymes are coloured dark green in the image. First, dihydroxyacetone phosphate (or glycerone phosphate) from glycolysis is used by the cytosolic enzyme glycerol-3-phosphate dehydrogenase [NAD(+)] to synthesize sn-glycerol 3-phosphate. Second, the mitochondrial outer membrane enzyme glycerol-3-phosphate acyltransferase esterifies an acyl-group to the sn-1 position of sn-glycerol 3-phosphate to form 1-acyl-sn-glycerol 3-phosphate (lysophosphatidic acid or LPA). Third, the enzyme 1-acyl-sn-glycerol-3-phosphate acyltransferase converts LPA into phosphatidic acid (PA or 1,2-diacyl-sn-glycerol 3-phosphate) by esterifying an acyl-group to the sn-2 position of the glycerol backbone. PA is then transferred to the inner mitochondrial membrane to continue cardiolipin synthesis. Fourth, magnesium-dependent phosphatidate cytidylyltransferase catalyzes the conversion of PA into CDP-diacylglycerol. Fifth, CDP-diacylglycerol--glycerol-3-phosphate 3-phosphatidyltransferase synthesizes phosphatidylglycerophosphate (PGP). Sixth, phosphatidylglycerophosphatase and protein-tyrosine phosphatase dephosphorylates PGP to form phosphatidylglycerol (PG). Last, cardiolipin synthase catalyzes the synthesis of cardiolipin by transferring a phosphatidyl group from a second CDP-diacylglycerol to PG. It requires a divalent metal cation cofactor.

Proteins
Glycerol-3-phosphate dehydrogenase [NAD(+)], cytoplasmic (GPD1, P21695); 1-Acyl-sn-glycerol-3-phosphate acyltransferase epsilon (AGPAT5, Q9NUQ2); Phosphatidate cytidylyltransferase 2 (CDS2, O95674); CDP-diacylglycerol--glycerol-3-phosphate 3-phosphatidyltransferase, mitochondrial (PGS1, Q32NB8); Phosphatidylglycerophosphatase and protein-tyrosine phosphatase 1 (PTPMT1, Q8WUK0); Cardiolipin synthase (CRLS1, Q9UJA2); Glycerol-3-phosphate acyltransferase

Genes in the diagram
GPAM

Metabolites
CDP-DG(18:0/20:0); Coenzyme A; Cytidine monophosphate; Cytidine triphosphate; Dihydroxyacetone phosphate; Glycerol 3-phosphate; Hydrogen Ion; Isohexadecanoyl-CoA; Lauroyl-CoA; LysoPA(12:0/0:0); NAD; NADH; PG(16:0/16:0); Phosphate; Pyrophosphate; Water

Reactions among these elements
1. Dihydroxyacetone phosphate + NADH => Glycerol 3-phosphate + NAD; enzyme: Glycerol-3-phosphate dehydrogenase [NAD(+)], cytoplasmic (GPD1)
2. Lauroyl-CoA + Glycerol 3-phosphate => Coenzyme A + LysoPA(12:0/0:0); enzyme: Glycerol-3-phosphate acyltransferase (GPAM), glycerol-3-phosphate acyltransferase

References
PMID 16678169, PMID 21173190, PMID 22409430, PMID 18238778, PMID 24549054, PMID 7772607, PMID 14702039, PMID 17974005